One subsystem of AGORA2 Escherichia coli FDA505, a genome-scale metabolic model of Escherichia coli FDA505, version 2.01: 20 reactions and 17 genes.

1. 1-deoxy-D-xylulose 5-phosphate synthase, EC 4.1.3.37
   Glyceraldehyde 3-phosphate + H+ + Pyruvate => CO2 + 1-deoxy-D-xylulose 5-phosphate  (cytosol)
   Genes: 1005471.3.524.peg

2. 1-deoxy-D-xylulose reductoisomerase, reversible, EC 1.1.1.267
   1-deoxy-D-xylulose 5-phosphate + H+ + NADPH <=> 2-C-methyl-D-erythritol 4-phosphate + NADP+  (cytosol)
   Genes: ECFDA505_RS23725 or WP_000811924.1

3. 2-C-methyl-D-erythritol 4-phosphate cytidylyltransferase, EC 2.7.7.60
   2-C-methyl-D-erythritol 4-phosphate + CTP + H+ => 4-(cytidine 5-diphospho)-2-C-methyl-D-erythritol + Diphosphate  (cytosol)
   Genes: ECFDA505_RS08605 or WP_000246158.1

4. 4-(cytidine 5-diphospho)-2-C-methyl-D-erythritol kinase, EC 2.7.1.148
   4-(cytidine 5-diphospho)-2-C-methyl-D-erythritol + ATP => 2-phospho-4-(cytidine 5-diphospho)-2-C-methyl-D-erythritol + ADP + H+  (cytosol)
   Genes: ECFDA505_RS16895

5. 2-C-methyl-D-erythritol 2,4-cyclodiphosphate synthase, EC 4.6.1.12
   2-phospho-4-(cytidine 5-diphospho)-2-C-methyl-D-erythritol => 2-C-methyl-D-erythritol 2,4-cyclodiphosphate + CMP  (cytosol)
   Genes: ECFDA505_RS08610 or WP_001219242.1

6. 2C-methyl-D-erythritol 2,4 cyclodiphosphate dehydratase, EC 1.17.7.1
   2-C-methyl-D-erythritol 2,4-cyclodiphosphate + NADH => 1-hydroxy-2-methyl-2-(E)-butenyl 4-diphosphate + H2O + NAD+  (cytosol)
   Genes: ECFDA505_RS09620

7. 1-hydroxy-2-methyl-2-(E)-butenyl 4-diphosphate reductase (dmpp), EC 1.17.1.2
   1-hydroxy-2-methyl-2-(E)-butenyl 4-diphosphate + H+ + NADH => Dimethylallyl diphosphate + H2O + NAD+  (cytosol)
   Genes: ECFDA505_RS24420 or WP_001166395.1

8. Dimethylallyl-diphosphate:aspulvinone-E dimethylallyltransferase
   Aspulvinone E + 2 Dimethylallyl diphosphate <=> Aspulvinone H + 2 Diphosphate  (cytosol)
   Genes: ECFDA505_RS01860

9. 4-hydroxy-3-methylbut-2-enyl diphosphate reductase (NADP), reversible, EC 1.17.1.2
   1-hydroxy-2-methyl-2-(E)-butenyl 4-diphosphate + H+ + NADPH <=> Dimethylallyl diphosphate + H2O + NADP+  (cytosol)
   Genes: WP_001166395.1 or ECFDA505_RS24420

10. dimethylallyl-diphosphate:leachianone-G 2-dimethylallyltransferase
   Dimethylallyl diphosphate + Leachianone G <=> Diphosphate + Sophoraflavanone G  (cytosol)
   Genes: ECFDA505_RS01205

11. dimethylallyl-diphosphate:naringenin 8-dimethylallyltransferase
   Dimethylallyl diphosphate + Naringenin <=> Flavaprenin + Diphosphate  (cytosol)
   Genes: ECFDA505_RS02415

12. 1-hydroxy-2-methyl-2-(E)-butenyl 4-diphosphate reductase (ipdp), EC 1.17.1.2
   1-hydroxy-2-methyl-2-(E)-butenyl 4-diphosphate + H+ + NADH => H2O + Isopentenyl diphosphate + NAD+  (cytosol)
   Genes: WP_001166395.1 or ECFDA505_RS24420

13. geranylgeranyltranstransferase, EC 2.5.1.81
   2-trans,6-trans,10-trans-geranylgeranyl diphosphate(3-) + Isopentenyl diphosphate => all-trans-Pentaprenyl diphosphate + Diphosphate  (cytosol)
   Genes: WP_001047341.1 or ECFDA505_RS06395

14. trans-pentaprenyltranstransferase, EC 2.5.1.90
   Isopentenyl diphosphate + all-trans-Pentaprenyl diphosphate => all-trans-Hexaprenyl diphosphate + Diphosphate  (cytosol)
   Genes: ECFDA505_RS06395 or WP_001047341.1

15. trans-hexaprenyltranstransferase, EC 2.5.1.30
   all-trans-Hexaprenyl diphosphate + Isopentenyl diphosphate => all-trans-Heptaprenyl diphosphate + Diphosphate  (cytosol)
   Genes: WP_001047341.1 or ECFDA505_RS06395

16. all-trans-Heptaprenyltransferase, EC 2.5.1.90
   all-trans-Heptaprenyl diphosphate + Isopentenyl diphosphate => all-trans-Octaprenyl diphosphate + Diphosphate  (cytosol)
   Genes: WP_001047341.1 or ECFDA505_RS06395

17. prenyl transferase, EC 2.5.1.30
   Farnesyl diphosphate + 4 Isopentenyl diphosphate => all-trans-Heptaprenyl diphosphate + 4 Diphosphate  (cytosol)

18. isopentenyl-diphosphateNAD(P)+ oxidoreductase, EC 1.17.1.2
   1-hydroxy-2-methyl-2-(E)-butenyl 4-diphosphate + H+ + NADPH => H2O + Isopentenyl diphosphate + NADP+  (cytosol)
   Genes: ECFDA505_RS24420 or WP_001166395.1

19. S-prenyl-L-cysteine:oxygen oxidoreductase
   H2O + O2 + Prenyl-L-cysteine => L-cysteine + Hydrogen peroxide + Prenal  (cytosol)
   Genes: WP_001301936.1

20. solanesyl-diphosphate:4-hydroxybenzoate nonaprenyltransferase
   4-hydroxybenzoate + all-trans-Nonaprenyl diphosphate; solanesyl diphosphate <=> Nonaprenyl-4-hydroxybenzoate + Diphosphate  (cytosol)
   Genes: ECFDA505_RS01860

Genes: ECFDA505_RS16895, ECFDA505_RS01860, ECFDA505_RS24420, WP_001166395.1, ECFDA505_RS23725, WP_000811924.1, 1005471.3.524.peg, WP_001047341.1, ECFDA505_RS06395, ECFDA505_RS01205, ECFDA505_RS09620, ECFDA505_RS08610, WP_001219242.1, ECFDA505_RS08605, WP_000246158.1, ECFDA505_RS02415, WP_001301936.1

Subsystem: Terpenoid backbone biosynthesis